Sulfur cycle - Pseudomonas fuscovaginae
KEGG pathway pfuv01320
Organism: Pseudomonas fuscovaginae (Prokaryotes > Bacteria > other Gammaproteobacteria > Pseudomonas)
Genes are placed on KEGG's reference pathway by orthology. The organism may not use every step.
Only part of this genome's gene assignments is listed here.
Class: Pathway map

[Assimilatory sulfate reduction, sulfate => H2S (module M00176, complete in this genome)]
1. Sulfate => Adenylyl sulfate. ATP + Sulfate <=> Diphosphate + Adenylyl sulfate (R00529, EC 2.7.7.4). Catalysed by bifunctional enzyme CysN/CysC: cysN (NLK61_18355); sulfate adenylyltransferase subunit 2: cysD (NLK61_18350).
2. Adenylyl sulfate => 3'-Phosphoadenylyl sulfate. ATP + Adenylyl sulfate <=> ADP + 3'-Phosphoadenylyl sulfate (R00509, EC 2.7.1.25). Catalysed by adenylylsulfate kinase: cysC (NLK61_12565); bifunctional enzyme CysN/CysC: cysN.
3. 3'-Phosphoadenylyl sulfate => Sulfite. Reaction R02021.
4. Sulfite => Hydrogen sulfide. Reaction R00858 or R00859.

[Modules complete in this genome]
- Assimilatory sulfate reduction, sulfate => H2S (M00176)
